TRANSPORT, EXTRACELLULAR in an organism or community that the file does not name (part 2 of 6)
Subsystem of AUG15_reduced_model_CF_WT_P4_Bio143 (LewisLabUCSD/iCHO3K), a genome-scale metabolic model of an organism or community that the file does not name. It holds 861 reactions and 196 genes.

reaction | equation | compartment | EC | gene rule | PMID
L-alanine/L-threonine Na-dependent exchange (Ala-L in) | l-threonine [cytosol] + sodium [extracellular space] + l-alanine [extracellular space] => l-alanine [cytosol] + sodium [cytosol] + l-threonine [extracellular space] | several | - | Slc1a5 | -
Y+LAT2 Utilized transport | l-alanine [cytosol] + sodium [extracellular space] + l-tryptophan [extracellular space] => l-tryptophan [cytosol] + sodium [cytosol] + l-alanine [extracellular space] | several | - | Slc7a6 and Slc3a2 | -
Y+LAT2 Utilized transport | l-methionine [cytosol] + sodium [extracellular space] + l-alanine [extracellular space] => l-alanine [cytosol] + sodium [cytosol] + l-methionine [extracellular space] | several | - | Slc7a6 and Slc3a2 | -
Y+LAT2 Utilized transport | l-alanine [cytosol] + sodium [extracellular space] + l-phenylalanine [extracellular space] => l-phenylalanine [cytosol] + sodium [cytosol] + l-alanine [extracellular space] | several | - | Slc7a6 and Slc3a2 | -
Y+LAT2 Utilized transport | l-tryptophan [cytosol] + sodium [extracellular space] + l-alanine [extracellular space] => l-alanine [cytosol] + sodium [cytosol] + l-tryptophan [extracellular space] | several | - | Slc7a6 and Slc3a2 | -
Y+LAT2 Utilized transport | l-alanine [cytosol] + sodium [extracellular space] + l-tyrosine [extracellular space] => l-tyrosine [cytosol] + sodium [cytosol] + l-alanine [extracellular space] | several | - | Slc7a6 and Slc3a2 | -
Y+LAT2 Utilized transport | l-phenylalanine [cytosol] + sodium [extracellular space] + l-alanine [extracellular space] => l-alanine [cytosol] + sodium [cytosol] + l-phenylalanine [extracellular space] | several | - | Slc7a6 and Slc3a2 | -
Y+LAT2 Utilized transport | l-alanine [cytosol] + l-leucine [extracellular space] + sodium [extracellular space] => l-leucine [cytosol] + sodium [cytosol] + l-alanine [extracellular space] | several | - | Slc7a6 and Slc3a2 | -
Y+LAT2 Utilized transport | l-tyrosine [cytosol] + sodium [extracellular space] + l-alanine [extracellular space] => l-alanine [cytosol] + sodium [cytosol] + l-tyrosine [extracellular space] | several | - | Slc7a6 and Slc3a2 | -
Y+LAT2 Utilized transport | l-alanine [cytosol] + sodium [extracellular space] + l-proline [extracellular space] => l-proline [cytosol] + sodium [cytosol] + l-alanine [extracellular space] | several | - | Slc7a6 and Slc3a2 | -
Y+LAT2 Utilized transport | l-leucine [cytosol] + sodium [extracellular space] + l-alanine [extracellular space] => l-alanine [cytosol] + l-leucine [extracellular space] + sodium [cytosol] | several | - | Slc7a6 and Slc3a2 | -
Y+LAT2 Utilized transport | l-alanine [cytosol] + sodium [extracellular space] + l-valine [extracellular space] => l-valine [cytosol] + sodium [cytosol] + l-alanine [extracellular space] | several | - | Slc7a6 and Slc3a2 | -
Y+LAT2 Utilized transport | l-proline [cytosol] + sodium [extracellular space] + l-alanine [extracellular space] => l-alanine [cytosol] + sodium [cytosol] + l-proline [extracellular space] | several | - | Slc7a6 and Slc3a2 | -
Y+LAT2 Utilized transport | l-alanine [cytosol] + sodium [extracellular space] + l-homoserine [extracellular space] => l-homoserine [cytosol] + sodium [cytosol] + l-alanine [extracellular space] | several | - | Slc7a6 and Slc3a2 | -
Y+LAT2 Utilized transport | l-valine [cytosol] + sodium [extracellular space] + l-alanine [extracellular space] => l-alanine [cytosol] + sodium [cytosol] + l-valine [extracellular space] | several | - | Slc7a6 and Slc3a2 | -
Y+LAT2 Utilized transport | l-alanine [cytosol] + sodium [extracellular space] + l-isoleucine [extracellular space] => l-isoleucine [cytosol] + sodium [cytosol] + l-alanine [extracellular space] | several | - | Slc7a6 and Slc3a2 | -
Y+LAT2 Utilized transport | l-homoserine [cytosol] + sodium [extracellular space] + l-alanine [extracellular space] => l-alanine [cytosol] + sodium [cytosol] + l-homoserine [extracellular space] | several | - | Slc7a6 and Slc3a2 | -
Amino Acid-Polyamine-Organocation (APC) TCDB:2.A.3.8.15 | l-alanine [cytosol] + l-lysinium(1+) [extracellular space] => l-lysinium(1+) [cytosol] + l-alanine [extracellular space] | several | - | (Slc7a6 or Slc7a9) and Slc3a2 | -
Y+LAT2 Utilized transport | l-isoleucine [cytosol] + sodium [extracellular space] + l-alanine [extracellular space] => l-alanine [cytosol] + sodium [cytosol] + l-isoleucine [extracellular space] | several | - | Slc7a6 and Slc3a2 | -
Amino Acid-Polyamine-Organocation (APC) TCDB:2.A.3.8.15 | l-alanine [cytosol] + l-argininium(1+) [extracellular space] => l-argininium(1+) [cytosol] + l-alanine [extracellular space] | several | - | (Slc7a6 or Slc7a9) and Slc3a2 | -
Y+LAT2 Utilized transport | l-lysinium(1+) [cytosol] + sodium [extracellular space] + l-alanine [extracellular space] => l-alanine [cytosol] + sodium [cytosol] + l-lysinium(1+) [extracellular space] | several | - | Slc7a6 and Slc3a2 | -
Amino Acid-Polyamine-Organocation (APC) TCDB:2.A.3.8.15 | l-alanine [cytosol] + l-histidine [extracellular space] => l-histidine [cytosol] + l-alanine [extracellular space] | several | - | (Slc7a6 or Slc7a9) and Slc3a2 | -
Y+LAT2 Utilized transport | l-argininium(1+) [cytosol] + sodium [extracellular space] + l-alanine [extracellular space] => l-alanine [cytosol] + sodium [cytosol] + l-argininium(1+) [extracellular space] | several | - | Slc7a6 and Slc3a2 | -
Amino Acid-Polyamine-Organocation (APC) TCDB:2.A.3.8.15 | l-alanine [cytosol] + l-citrulline [extracellular space] => l-citrulline [cytosol] + l-alanine [extracellular space] | several | - | (Slc7a6 or Slc7a9) and Slc3a2 | -
Y+LAT2 Utilized transport | ornithine [cytosol] + sodium [extracellular space] + l-alanine [extracellular space] => l-alanine [cytosol] + ornithine [extracellular space] + sodium [cytosol] | several | - | Slc7a6 and Slc3a2 | -
Y+LAT2 Utilized transport | ornithine [cytosol] + l-lysinium(1+) [extracellular space] <=> ornithine [extracellular space] + l-lysinium(1+) [cytosol] | several | - | Slc7a6 and Slc3a2 | -
Arginine/Lysine exchanger (Arg in) | l-lysinium(1+) [cytosol] + l-argininium(1+) [extracellular space] <=> l-argininium(1+) [cytosol] + l-lysinium(1+) [extracellular space] | several | - | (Slc7a6 and Slc3a2) or (Slc7a9 and Slc3a1) | -
Y+LAT2 Utilized transport | ornithine [cytosol] + l-argininium(1+) [extracellular space] <=> l-argininium(1+) [cytosol] + ornithine [extracellular space] | several | - | Slc7a6 and Slc3a2 | -
Y+LAT2 Utilized transport | l-histidine [cytosol] + sodium [extracellular space] + l-argininium(1+) [extracellular space] <=> l-argininium(1+) [cytosol] + sodium [cytosol] + l-histidine [extracellular space] | several | - | Slc7a6 and Slc3a2 | -
Y+LAT2 Utilized transport | l-citrulline [cytosol] + l-argininium(1+) [extracellular space] <=> l-argininium(1+) [cytosol] + l-citrulline [extracellular space] | several | - | Slc7a6 and Slc3a2 | -
Y+LAT2 Utilized transport | l-argininium(1+) [cytosol] + glycine [extracellular space] + sodium [extracellular space] => glycine [cytosol] + sodium [cytosol] + l-argininium(1+) [extracellular space] | several | - | Slc7a6 and Slc3a2 | -
Transport by Y+Lat-2 into Extracellular Space | n1-acetylspermidine [cytosol] + l-argininium(1+) [extracellular space] => l-argininium(1+) [cytosol] + n(1)-acetylspermidine [extracellular space] | several | - | Slc7a6 and Slc3a2 | -
Y+LAT2 Utilized transport | l-argininium(1+) [cytosol] + sodium [extracellular space] + l-glutamine [extracellular space] <=> l-glutamine [cytosol] + sodium [cytosol] + l-argininium(1+) [extracellular space] | several | - | Slc7a6 and Slc3a2 | -
Y+LAT2 Utilized transport | l-argininium(1+) [cytosol] + sodium [extracellular space] + l-methionine [extracellular space] <=> l-methionine [cytosol] + sodium [cytosol] + l-argininium(1+) [extracellular space] | several | - | Slc7a6 and Slc3a2 | -
Y+LAT2 Utilized transport | l-argininium(1+) [cytosol] + l-cysteine [extracellular space] + sodium [extracellular space] <=> l-cysteine [cytosol] + sodium [cytosol] + l-argininium(1+) [extracellular space] | several | - | Slc7a6 and Slc3a2 | -
Y+LAT2 / Y+LAT1 Utilized transport | l-argininium(1+) [cytosol] + l-leucine [extracellular space] + sodium [extracellular space] <=> l-leucine [cytosol] + sodium [cytosol] + l-argininium(1+) [extracellular space] | several | - | (Slc7a6 and Slc3a2) or (Slc7a7 and Slc3a2) | -
Amino Acid-Polyamine-Organocation (APC) TCDB:2.A.3.8.15 | glycine [cytosol] + l-argininium(1+) [extracellular space] => l-argininium(1+) [cytosol] + glycine [extracellular space] | several | - | (Slc7a6 or Slc7a9) and Slc3a2 | -
Y+LAT2 Utilized transport | l-argininium(1+) [cytosol] + sodium [extracellular space] + l-serine [extracellular space] => l-serine [cytosol] + sodium [cytosol] + l-argininium(1+) [extracellular space] | several | - | Slc7a6 and Slc3a2 | -
Amino Acid-Polyamine-Organocation (APC) TCDB:2.A.3.8.15 | l-glutamine [cytosol] + l-argininium(1+) [extracellular space] => l-argininium(1+) [cytosol] + l-glutamine [extracellular space] | several | - | (Slc7a6 or Slc7a9) and Slc3a2 | -
Y+LAT2 Utilized transport | l-argininium(1+) [cytosol] + sodium [extracellular space] + l-tryptophan [extracellular space] => l-tryptophan [cytosol] + sodium [cytosol] + l-argininium(1+) [extracellular space] | several | - | Slc7a6 and Slc3a2 | -
Amino Acid-Polyamine-Organocation (APC) TCDB:2.A.3.8.15 | l-serine [cytosol] + l-argininium(1+) [extracellular space] => l-argininium(1+) [cytosol] + l-serine [extracellular space] | several | - | (Slc7a6 or Slc7a9) and Slc3a2 | -
Y+LAT2 Utilized transport | l-argininium(1+) [cytosol] + sodium [extracellular space] + l-phenylalanine [extracellular space] => l-phenylalanine [cytosol] + sodium [cytosol] + l-argininium(1+) [extracellular space] | several | - | Slc7a6 and Slc3a2 | -
Amino Acid-Polyamine-Organocation (APC) TCDB:2.A.3.8.15 | l-methionine [cytosol] + l-argininium(1+) [extracellular space] => l-argininium(1+) [cytosol] + l-methionine [extracellular space] | several | - | (Slc7a6 or Slc7a9) and Slc3a2 | -
Y+LAT2 Utilized transport | l-argininium(1+) [cytosol] + sodium [extracellular space] + l-tyrosine [extracellular space] => l-tyrosine [cytosol] + sodium [cytosol] + l-argininium(1+) [extracellular space] | several | - | Slc7a6 and Slc3a2 | -
Amino Acid-Polyamine-Organocation (APC) TCDB:2.A.3.8.15 | l-tryptophan [cytosol] + l-argininium(1+) [extracellular space] => l-argininium(1+) [cytosol] + l-tryptophan [extracellular space] | several | - | (Slc7a6 or Slc7a9) and Slc3a2 | -
Y+LAT2 Utilized transport | l-argininium(1+) [cytosol] + sodium [extracellular space] + l-proline [extracellular space] => l-proline [cytosol] + sodium [cytosol] + l-argininium(1+) [extracellular space] | several | - | Slc7a6 and Slc3a2 | -
Amino Acid-Polyamine-Organocation (APC) TCDB:2.A.3.8.15 | l-phenylalanine [cytosol] + l-argininium(1+) [extracellular space] => l-argininium(1+) [cytosol] + l-phenylalanine [extracellular space] | several | - | (Slc7a6 or Slc7a9) and Slc3a2 | -
Y+LAT2 Utilized transport | l-argininium(1+) [cytosol] + sodium [extracellular space] + l-asparagine [extracellular space] => l-asparagine [cytosol] + sodium [cytosol] + l-argininium(1+) [extracellular space] | several | - | Slc7a6 and Slc3a2 | -
Amino Acid-Polyamine-Organocation (APC) TCDB:2.A.3.8.15 | l-tyrosine [cytosol] + l-argininium(1+) [extracellular space] => l-argininium(1+) [cytosol] + l-tyrosine [extracellular space] | several | - | (Slc7a6 or Slc7a9) and Slc3a2 | -
Y+LAT2 Utilized transport | l-argininium(1+) [cytosol] + sodium [extracellular space] + l-valine [extracellular space] => l-valine [cytosol] + sodium [cytosol] + l-argininium(1+) [extracellular space] | several | - | Slc7a6 and Slc3a2 | -
Amino Acid-Polyamine-Organocation (APC) TCDB:2.A.3.8.15 | l-cysteine [cytosol] + l-argininium(1+) [extracellular space] => l-argininium(1+) [cytosol] + l-cysteine [extracellular space] | several | - | (Slc7a6 or Slc7a9) and Slc3a2 | -
Y+LAT2 Utilized transport | l-argininium(1+) [cytosol] + sodium [extracellular space] + l-threonine [extracellular space] => l-threonine [cytosol] + sodium [cytosol] + l-argininium(1+) [extracellular space] | several | - | Slc7a6 and Slc3a2 | -
Amino Acid-Polyamine-Organocation (APC) TCDB:2.A.3.8.15 | l-leucine [cytosol] + l-argininium(1+) [extracellular space] => l-argininium(1+) [cytosol] + l-leucine [extracellular space] | several | - | (Slc7a6 or Slc7a9) and Slc3a2 | -
Y+LAT2 Utilized transport | l-argininium(1+) [cytosol] + sodium [extracellular space] + l-homoserine [extracellular space] => l-homoserine [cytosol] + sodium [cytosol] + l-argininium(1+) [extracellular space] | several | - | Slc7a6 and Slc3a2 | -
Amino Acid-Polyamine-Organocation (APC) TCDB:2.A.3.8.15 | l-proline [cytosol] + l-argininium(1+) [extracellular space] => l-argininium(1+) [cytosol] + l-proline [extracellular space] | several | - | (Slc7a6 or Slc7a9) and Slc3a2 | -
Y+LAT2 Utilized transport | l-argininium(1+) [cytosol] + sodium [extracellular space] + l-isoleucine [extracellular space] => l-isoleucine [cytosol] + sodium [cytosol] + l-argininium(1+) [extracellular space] | several | - | Slc7a6 and Slc3a2 | -
Amino Acid-Polyamine-Organocation (APC) TCDB:2.A.3.8.15 | l-asparagine [cytosol] + l-argininium(1+) [extracellular space] => l-argininium(1+) [cytosol] + l-asparagine [extracellular space] | several | - | (Slc7a6 or Slc7a9) and Slc3a2 | -
L-cysteine/L-asparagine Na-dependent exchange (Asn-L in) | l-cysteine [cytosol] + sodium [extracellular space] + l-asparagine [extracellular space] => l-asparagine [cytosol] + l-cysteine [extracellular space] + sodium [cytosol] | several | - | Slc1a5 | -
L-cysteine/L-asparagine Na-dependent exchange (Cys-L in) | l-asparagine [cytosol] + l-cysteine [extracellular space] + sodium [extracellular space] => l-cysteine [cytosol] + sodium [cytosol] + l-asparagine [extracellular space] | several | - | Slc1a5 | -
L-glutamine/L-asparagine Na-dependent exchange (Asn-L in) | l-glutamine [cytosol] + sodium [extracellular space] + l-asparagine [extracellular space] => l-asparagine [cytosol] + sodium [cytosol] + l-glutamine [extracellular space] | several | - | Slc1a5 | -
L-glutamine/L-asparagine Na-dependent exchange (Gln-L in) | l-asparagine [cytosol] + sodium [extracellular space] + l-glutamine [extracellular space] => l-glutamine [cytosol] + sodium [cytosol] + l-asparagine [extracellular space] | several | - | Slc1a5 | -
L-serine/L-asparagine Na-dependent exchange (Asn-L in) | l-serine [cytosol] + sodium [extracellular space] + l-asparagine [extracellular space] => l-asparagine [cytosol] + sodium [cytosol] + l-serine [extracellular space] | several | - | Slc1a5 | -
L-serine/L-asparagine Na-dependent exchange (Ser-L in) | l-asparagine [cytosol] + sodium [extracellular space] + l-serine [extracellular space] => l-serine [cytosol] + sodium [cytosol] + l-asparagine [extracellular space] | several | - | Slc1a5 | -
L-asparagine transport in via sodium symport | sodium [extracellular space] + l-asparagine [extracellular space] => l-asparagine [cytosol] + sodium [cytosol] | several | - | Slc38a1 or Slc38a2 or Slc38a4 | -
L-threonine/L-asparagine Na-dependent exchange (Thr-L in) | l-asparagine [cytosol] + sodium [extracellular space] + l-threonine [extracellular space] => l-threonine [cytosol] + sodium [cytosol] + l-asparagine [extracellular space] | several | - | Slc1a5 | -
L-threonine/L-asparagine Na-dependent exchange (Asn-L in) | l-threonine [cytosol] + sodium [extracellular space] + l-asparagine [extracellular space] => l-asparagine [cytosol] + sodium [cytosol] + l-threonine [extracellular space] | several | - | Slc1a5 | -
Amino Acid-Polyamine-Organocation (APC) TCDB:2.A.3.8.1 | l-asparagine [cytosol] + glycine [extracellular space] <=> glycine [cytosol] + l-asparagine [extracellular space] | several | - | Slc7a5 | -
Amino Acid-Polyamine-Organocation (APC) TCDB:2.A.3.8.1 | l-asparagine [cytosol] + l-glutamine [extracellular space] <=> l-glutamine [cytosol] + l-asparagine [extracellular space] | several | - | Slc7a5 | -
Amino Acid-Polyamine-Organocation (APC) TCDB:2.A.3.8.1 | l-asparagine [cytosol] + l-serine [extracellular space] <=> l-serine [cytosol] + l-asparagine [extracellular space] | several | - | Slc7a5 | -
Amino Acid-Polyamine-Organocation (APC) TCDB:2.A.3.8.1 | l-asparagine [cytosol] + l-methionine [extracellular space] <=> l-methionine [cytosol] + l-asparagine [extracellular space] | several | - | Slc7a5 | -
Amino Acid-Polyamine-Organocation (APC) TCDB:2.A.3.8.1 | l-asparagine [cytosol] + l-tryptophan [extracellular space] <=> l-tryptophan [cytosol] + l-asparagine [extracellular space] | several | - | Slc7a5 | -
Amino Acid-Polyamine-Organocation (APC) TCDB:2.A.3.8.1 | l-asparagine [cytosol] + l-tyrosine [extracellular space] <=> l-tyrosine [cytosol] + l-asparagine [extracellular space] | several | - | Slc7a5 | -
Amino Acid-Polyamine-Organocation (APC) TCDB:2.A.3.8.1 | l-asparagine [cytosol] + l-cysteine [extracellular space] <=> l-cysteine [cytosol] + l-asparagine [extracellular space] | several | - | Slc7a5 and Slc3a2 | -
Amino Acid-Polyamine-Organocation (APC) TCDB:2.A.3.8.1 | l-asparagine [cytosol] + l-leucine [extracellular space] <=> l-leucine [cytosol] + l-asparagine [extracellular space] | several | - | Slc7a5 and Slc3a2 | -
Amino Acid-Polyamine-Organocation (APC) TCDB:2.A.3.8.1 | l-asparagine [cytosol] + l-proline [extracellular space] <=> l-proline [cytosol] + l-asparagine [extracellular space] | several | - | Slc7a5 and Slc3a2 | -
Amino Acid-Polyamine-Organocation (APC) TCDB:2.A.3.8.1 | l-valine [cytosol] + l-asparagine [extracellular space] <=> l-asparagine [cytosol] + l-valine [extracellular space] | several | - | Slc7a5 and Slc3a2 | -
Amino Acid-Polyamine-Organocation (APC) TCDB:2.A.3.8.1 | l-threonine [cytosol] + l-asparagine [extracellular space] <=> l-asparagine [cytosol] + l-threonine [extracellular space] | several | - | Slc7a5 and Slc3a2 | -
Amino Acid-Polyamine-Organocation (APC) TCDB:2.A.3.8.1 | l-homoserine [cytosol] + l-asparagine [extracellular space] <=> l-asparagine [cytosol] + l-homoserine [extracellular space] | several | - | Slc7a5 and Slc3a2 | -
Amino Acid-Polyamine-Organocation (APC) TCDB:2.A.3.8.1 | l-isoleucine [cytosol] + l-asparagine [extracellular space] <=> l-asparagine [cytosol] + l-isoleucine [extracellular space] | several | - | Slc7a5 and Slc3a2 | -
Y+LAT2 Utilized transport | l-asparagine [cytosol] + glycine [extracellular space] + sodium [extracellular space] => glycine [cytosol] + sodium [cytosol] + l-asparagine [extracellular space] | several | - | Slc7a6 and Slc3a2 | -
Y+LAT2 Utilized transport | glycine [cytosol] + sodium [extracellular space] + l-asparagine [extracellular space] => l-asparagine [cytosol] + glycine [extracellular space] + sodium [cytosol] | several | - | Slc7a6 and Slc3a2 | -
Y+LAT2 Utilized transport | l-asparagine [cytosol] + sodium [extracellular space] + l-methionine [extracellular space] => l-methionine [cytosol] + sodium [cytosol] + l-asparagine [extracellular space] | several | - | Slc7a6 and Slc3a2 | -
Y+LAT2 Utilized transport | l-methionine [cytosol] + sodium [extracellular space] + l-asparagine [extracellular space] => l-asparagine [cytosol] + sodium [cytosol] + l-methionine [extracellular space] | several | - | Slc7a6 and Slc3a2 | -
Y+LAT2 Utilized transport | l-asparagine [cytosol] + sodium [extracellular space] + l-tryptophan [extracellular space] => l-tryptophan [cytosol] + sodium [cytosol] + l-asparagine [extracellular space] | several | - | Slc7a6 and Slc3a2 | -
Y+LAT2 Utilized transport | l-tryptophan [cytosol] + sodium [extracellular space] + l-asparagine [extracellular space] => l-asparagine [cytosol] + sodium [cytosol] + l-tryptophan [extracellular space] | several | - | Slc7a6 and Slc3a2 | -
Y+LAT2 Utilized transport | l-asparagine [cytosol] + sodium [extracellular space] + l-phenylalanine [extracellular space] => l-phenylalanine [cytosol] + sodium [cytosol] + l-asparagine [extracellular space] | several | - | Slc7a6 and Slc3a2 | -
Y+LAT2 Utilized transport | l-phenylalanine [cytosol] + sodium [extracellular space] + l-asparagine [extracellular space] => l-asparagine [cytosol] + sodium [cytosol] + l-phenylalanine [extracellular space] | several | - | Slc7a6 and Slc3a2 | -
Y+LAT2 Utilized transport | l-asparagine [cytosol] + sodium [extracellular space] + l-tyrosine [extracellular space] => l-tyrosine [cytosol] + sodium [cytosol] + l-asparagine [extracellular space] | several | - | Slc7a6 and Slc3a2 | -
Y+LAT2 Utilized transport | l-tyrosine [cytosol] + sodium [extracellular space] + l-asparagine [extracellular space] => l-asparagine [cytosol] + sodium [cytosol] + l-tyrosine [extracellular space] | several | - | Slc7a6 and Slc3a2 | -
Y+LAT2 Utilized transport | l-asparagine [cytosol] + l-leucine [extracellular space] + sodium [extracellular space] => l-leucine [cytosol] + sodium [cytosol] + l-asparagine [extracellular space] | several | - | Slc7a6 and Slc3a2 | -
Y+LAT2 Utilized transport | l-leucine [cytosol] + sodium [extracellular space] + l-asparagine [extracellular space] => l-asparagine [cytosol] + l-leucine [extracellular space] + sodium [cytosol] | several | - | Slc7a6 and Slc3a2 | -
Y+LAT2 Utilized transport | l-asparagine [cytosol] + sodium [extracellular space] + l-proline [extracellular space] => l-proline [cytosol] + sodium [cytosol] + l-asparagine [extracellular space] | several | - | Slc7a6 and Slc3a2 | -
Y+LAT2 Utilized transport | l-proline [cytosol] + sodium [extracellular space] + l-asparagine [extracellular space] => l-asparagine [cytosol] + sodium [cytosol] + l-proline [extracellular space] | several | - | Slc7a6 and Slc3a2 | -
Y+LAT2 Utilized transport | l-asparagine [cytosol] + sodium [extracellular space] + l-valine [extracellular space] => l-valine [cytosol] + sodium [cytosol] + l-asparagine [extracellular space] | several | - | Slc7a6 and Slc3a2 | -
Y+LAT2 Utilized transport | l-valine [cytosol] + sodium [extracellular space] + l-asparagine [extracellular space] => l-asparagine [cytosol] + sodium [cytosol] + l-valine [extracellular space] | several | - | Slc7a6 and Slc3a2 | -
Y+LAT2 Utilized transport | l-asparagine [cytosol] + sodium [extracellular space] + l-homoserine [extracellular space] => l-homoserine [cytosol] + sodium [cytosol] + l-asparagine [extracellular space] | several | - | Slc7a6 and Slc3a2 | -
Y+LAT2 Utilized transport | l-homoserine [cytosol] + sodium [extracellular space] + l-asparagine [extracellular space] => l-asparagine [cytosol] + sodium [cytosol] + l-homoserine [extracellular space] | several | - | Slc7a6 and Slc3a2 | -
Y+LAT2 Utilized transport | l-asparagine [cytosol] + sodium [extracellular space] + l-isoleucine [extracellular space] => l-isoleucine [cytosol] + sodium [cytosol] + l-asparagine [extracellular space] | several | - | Slc7a6 and Slc3a2 | -
Y+LAT2 Utilized transport | l-isoleucine [cytosol] + sodium [extracellular space] + l-asparagine [extracellular space] => l-asparagine [cytosol] + sodium [cytosol] + l-isoleucine [extracellular space] | several | - | Slc7a6 and Slc3a2 | -
Amino Acid-Polyamine-Organocation (APC) TCDB:2.A.3.8.15 | l-asparagine [cytosol] + l-lysinium(1+) [extracellular space] => l-lysinium(1+) [cytosol] + l-asparagine [extracellular space] | several | - | (Slc7a6 or Slc7a9) and Slc3a2 | -
Y+LAT2 Utilized transport | l-lysinium(1+) [cytosol] + sodium [extracellular space] + l-asparagine [extracellular space] => l-asparagine [cytosol] + sodium [cytosol] + l-lysinium(1+) [extracellular space] | several | - | Slc7a6 and Slc3a2 | -
Amino Acid-Polyamine-Organocation (APC) TCDB:2.A.3.8.15 | l-asparagine [cytosol] + ornithine [extracellular space] => ornithine [cytosol] + l-asparagine [extracellular space] | several | - | (Slc7a6 or Slc7a9) and Slc3a2 | -
Y+LAT2 Utilized transport | ornithine [cytosol] + sodium [extracellular space] + l-asparagine [extracellular space] => l-asparagine [cytosol] + ornithine [extracellular space] + sodium [cytosol] | several | - | Slc7a6 and Slc3a2 | -
Amino Acid-Polyamine-Organocation (APC) TCDB:2.A.3.8.15 | l-asparagine [cytosol] + l-histidine [extracellular space] => l-histidine [cytosol] + l-asparagine [extracellular space] | several | - | (Slc7a6 or Slc7a9) and Slc3a2 | -
Y+LAT2 Utilized transport | l-histidine [cytosol] + sodium [extracellular space] + l-asparagine [extracellular space] => l-asparagine [cytosol] + sodium [cytosol] + l-histidine [extracellular space] | several | - | Slc7a6 and Slc3a2 | -
Amino Acid-Polyamine-Organocation (APC) TCDB:2.A.3.8.15 | l-asparagine [cytosol] + l-citrulline [extracellular space] => l-citrulline [cytosol] + l-asparagine [extracellular space] | several | - | (Slc7a6 or Slc7a9) and Slc3a2 | -
Y+LAT2 Utilized transport | l-citrulline [cytosol] + sodium [extracellular space] + l-asparagine [extracellular space] => l-asparagine [cytosol] + sodium [cytosol] + l-citrulline [extracellular space] | several | - | Slc7a6 and Slc3a2 | -
Y+LAT2 Utilized transport | l-citrulline [cytosol] + l-lysinium(1+) [extracellular space] <=> l-lysinium(1+) [cytosol] + l-citrulline [extracellular space] | several | - | Slc7a6 and Slc3a2 | -
Y+LAT2 Utilized transport | l-citrulline [cytosol] + l-histidine [extracellular space] <=> l-histidine [cytosol] + l-citrulline [extracellular space] | several | - | Slc7a6 and Slc3a2 | -
Amino Acid-Polyamine-Organocation (APC) TCDB:2.A.3.8.15 | glycine [cytosol] + l-citrulline [extracellular space] => l-citrulline [cytosol] + glycine [extracellular space] | several | - | (Slc7a6 or Slc7a9) and Slc3a2 | -
Y+LAT2 Utilized transport | l-citrulline [cytosol] + glycine [extracellular space] + sodium [extracellular space] => glycine [cytosol] + sodium [cytosol] + l-citrulline [extracellular space] | several | - | Slc7a6 and Slc3a2 | -
Amino Acid-Polyamine-Organocation (APC) TCDB:2.A.3.8.15 | l-glutamine [cytosol] + l-citrulline [extracellular space] => l-citrulline [cytosol] + l-glutamine [extracellular space] | several | - | (Slc7a6 or Slc7a9) and Slc3a2 | -
Y+LAT2 Utilized transport | l-citrulline [cytosol] + sodium [extracellular space] + l-alanine [extracellular space] => l-alanine [cytosol] + sodium [cytosol] + l-citrulline [extracellular space] | several | - | Slc7a6 and Slc3a2 | -
Amino Acid-Polyamine-Organocation (APC) TCDB:2.A.3.8.15 | l-serine [cytosol] + l-citrulline [extracellular space] => l-citrulline [cytosol] + l-serine [extracellular space] | several | - | (Slc7a6 or Slc7a9) and Slc3a2 | -
Y+LAT2 Utilized transport | l-citrulline [cytosol] + sodium [extracellular space] + l-glutamine [extracellular space] => l-glutamine [cytosol] + sodium [cytosol] + l-citrulline [extracellular space] | several | - | Slc7a6 and Slc3a2 | -
Amino Acid-Polyamine-Organocation (APC) TCDB:2.A.3.8.15 | l-methionine [cytosol] + l-citrulline [extracellular space] => l-citrulline [cytosol] + l-methionine [extracellular space] | several | - | (Slc7a6 or Slc7a9) and Slc3a2 | -
Y+LAT2 Utilized transport | l-citrulline [cytosol] + sodium [extracellular space] + l-serine [extracellular space] => l-serine [cytosol] + sodium [cytosol] + l-citrulline [extracellular space] | several | - | Slc7a6 and Slc3a2 | -
Amino Acid-Polyamine-Organocation (APC) TCDB:2.A.3.8.15 | l-tryptophan [cytosol] + l-citrulline [extracellular space] => l-citrulline [cytosol] + l-tryptophan [extracellular space] | several | - | (Slc7a6 or Slc7a9) and Slc3a2 | -
Y+LAT2 Utilized transport | l-citrulline [cytosol] + sodium [extracellular space] + l-methionine [extracellular space] => l-methionine [cytosol] + sodium [cytosol] + l-citrulline [extracellular space] | several | - | Slc7a6 and Slc3a2 | -
Amino Acid-Polyamine-Organocation (APC) TCDB:2.A.3.8.15 | l-phenylalanine [cytosol] + l-citrulline [extracellular space] => l-citrulline [cytosol] + l-phenylalanine [extracellular space] | several | - | (Slc7a6 or Slc7a9) and Slc3a2 | -
Y+LAT2 Utilized transport | l-citrulline [cytosol] + sodium [extracellular space] + l-tryptophan [extracellular space] => l-tryptophan [cytosol] + sodium [cytosol] + l-citrulline [extracellular space] | several | - | Slc7a6 and Slc3a2 | -
Amino Acid-Polyamine-Organocation (APC) TCDB:2.A.3.8.15 | l-tyrosine [cytosol] + l-citrulline [extracellular space] => l-citrulline [cytosol] + l-tyrosine [extracellular space] | several | - | (Slc7a6 or Slc7a9) and Slc3a2 | -
Y+LAT2 Utilized transport | l-citrulline [cytosol] + sodium [extracellular space] + l-phenylalanine [extracellular space] => l-phenylalanine [cytosol] + sodium [cytosol] + l-citrulline [extracellular space] | several | - | Slc7a6 and Slc3a2 | -
Amino Acid-Polyamine-Organocation (APC) TCDB:2.A.3.8.15 | l-cysteine [cytosol] + l-citrulline [extracellular space] => l-citrulline [cytosol] + l-cysteine [extracellular space] | several | - | (Slc7a6 or Slc7a9) and Slc3a2 | -
Y+LAT2 Utilized transport | l-citrulline [cytosol] + sodium [extracellular space] + l-tyrosine [extracellular space] => l-tyrosine [cytosol] + sodium [cytosol] + l-citrulline [extracellular space] | several | - | Slc7a6 and Slc3a2 | -
Amino Acid-Polyamine-Organocation (APC) TCDB:2.A.3.8.15 | l-leucine [cytosol] + l-citrulline [extracellular space] => l-citrulline [cytosol] + l-leucine [extracellular space] | several | - | (Slc7a6 or Slc7a9) and Slc3a2 | -
Y+LAT2 Utilized transport | l-citrulline [cytosol] + l-cysteine [extracellular space] + sodium [extracellular space] => l-cysteine [cytosol] + sodium [cytosol] + l-citrulline [extracellular space] | several | - | Slc7a6 and Slc3a2 | -
Amino Acid-Polyamine-Organocation (APC) TCDB:2.A.3.8.15 | l-proline [cytosol] + l-citrulline [extracellular space] => l-citrulline [cytosol] + l-proline [extracellular space] | several | - | (Slc7a6 or Slc7a9) and Slc3a2 | -
Y+LAT2 Utilized transport | l-citrulline [cytosol] + l-leucine [extracellular space] + sodium [extracellular space] => l-leucine [cytosol] + sodium [cytosol] + l-citrulline [extracellular space] | several | - | Slc7a6 and Slc3a2 | -
Amino Acid-Polyamine-Organocation (APC) TCDB:2.A.3.8.15 | l-valine [cytosol] + l-citrulline [extracellular space] => l-citrulline [cytosol] + l-valine [extracellular space] | several | - | (Slc7a6 or Slc7a9) and Slc3a2 | -
Y+LAT2 Utilized transport | l-citrulline [cytosol] + sodium [extracellular space] + l-proline [extracellular space] => l-proline [cytosol] + sodium [cytosol] + l-citrulline [extracellular space] | several | - | Slc7a6 and Slc3a2 | -
Amino Acid-Polyamine-Organocation (APC) TCDB:2.A.3.8.15 | l-threonine [cytosol] + l-citrulline [extracellular space] => l-citrulline [cytosol] + l-threonine [extracellular space] | several | - | (Slc7a6 or Slc7a9) and Slc3a2 | -
Y+LAT2 Utilized transport | l-citrulline [cytosol] + sodium [extracellular space] + l-valine [extracellular space] => l-valine [cytosol] + sodium [cytosol] + l-citrulline [extracellular space] | several | - | Slc7a6 and Slc3a2 | -
Amino Acid-Polyamine-Organocation (APC) TCDB:2.A.3.8.15 | l-homoserine [cytosol] + l-citrulline [extracellular space] => l-citrulline [cytosol] + l-homoserine [extracellular space] | several | - | (Slc7a6 or Slc7a9) and Slc3a2 | -
Y+LAT2 Utilized transport | l-citrulline [cytosol] + sodium [extracellular space] + l-threonine [extracellular space] => l-threonine [cytosol] + sodium [cytosol] + l-citrulline [extracellular space] | several | - | Slc7a6 and Slc3a2 | -
Amino Acid-Polyamine-Organocation (APC) TCDB:2.A.3.8.15 | l-isoleucine [cytosol] + l-citrulline [extracellular space] => l-citrulline [cytosol] + l-isoleucine [extracellular space] | several | - | (Slc7a6 or Slc7a9) and Slc3a2 | -
Y+LAT2 Utilized transport | l-citrulline [cytosol] + sodium [extracellular space] + l-homoserine [extracellular space] => l-homoserine [cytosol] + sodium [cytosol] + l-citrulline [extracellular space] | several | - | Slc7a6 and Slc3a2 | -
Amino Acid-Polyamine-Organocation (APC) TCDB:2.A.3.8.1 | l-homoserine [cytosol] + glycine [extracellular space] <=> glycine [cytosol] + l-homoserine [extracellular space] | several | - | Slc7a5 | -
Amino Acid-Polyamine-Organocation (APC) TCDB:2.A.3.8.1 | l-glutamine [cytosol] + glycine [extracellular space] <=> glycine [cytosol] + l-glutamine [extracellular space] | several | - | Slc7a5 | -
L-cysteine/L-glutamine Na-dependent exchange (Gln-L in) | l-cysteine [cytosol] + sodium [extracellular space] + l-glutamine [extracellular space] => l-glutamine [cytosol] + l-cysteine [extracellular space] + sodium [cytosol] | several | - | Slc1a5 | -
L-cysteine/L-glutamine Na-dependent exchange (Cys-L in) | l-glutamine [cytosol] + l-cysteine [extracellular space] + sodium [extracellular space] => l-cysteine [cytosol] + sodium [cytosol] + l-glutamine [extracellular space] | several | - | Slc1a5 | -